Pathway: Terpenoid backbone biosynthesis - Granulibacter bethesdensis CGDNIH1
KEGG pathway gbe00900
Organism: Granulibacter bethesdensis CGDNIH1 (Prokaryotes > Bacteria > Alphaproteobacteria > Granulibacter)
Derived from the reference map by orthology, which does not show that the pathway is active here.
Class: Metabolism > Metabolism of terpenoids and polyketides

Terpenoids, also known as isoprenoids, are a large class of natural products consisting of isoprene (C5) units. There are two biosynthetic pathways, the mevalonate pathway and the non-mevalonate pathway or the MEP/DOXP pathway, for the terpenoid building blocks: isopentenyl diphosphate (IPP) and dimethylallyl diphosphate (DMAPP). The action of prenyltransferases then generates higher-order building blocks: geranyl diphosphate (GPP), farsenyl diphosphate (FPP), and geranylgeranyl diphosphate (GGPP), which are the precursors of monoterpenoids (C10), sesquiterpenoids (C15), and diterpenoids (C20), respectively. Condensation of these building blocks gives rise to the precursors of sterols (C30) and carotenoids (C40). The MEP/DOXP pathway is absent in higher animals and fungi, but in green plants the MEP/DOXP and mevalonate pathways co-exist in separate cellular compartments. The MEP/DOXP pathway, operating in the plastids, is responsible for the formation of essential oil monoterpenes and linalyl acetate, some sesquiterpenes, diterpenes, and carotenoids and phytol. The mevalonate pathway, operating in the cytosol, gives rise to triterpenes, sterols, and most sesquiterpenes.

## C5 isoprenoid biosynthesis, non-mevalonate pathway (module M00096, partly present)
(1) D-Glyceraldehyde 3-phosphate + Pyruvate <=> 1-Deoxy-D-xylulose 5-phosphate. Pyruvate + D-Glyceraldehyde 3-phosphate <=> 1-Deoxy-D-xylulose 5-phosphate + CO2 (R05636, EC 2.2.1.7). Catalysed by 1-deoxy-D-xylulose-5-phosphate synthase: GbCGDNIH1_0221, GbCGDNIH1_2404.
(2) 1-Deoxy-D-xylulose 5-phosphate => 2-C-Methyl-D-erythritol 4-phosphate. 2-C-Methyl-D-erythritol 4-phosphate + NADP+ <=> 1-Deoxy-D-xylulose 5-phosphate + NADPH + H+ (R05688, EC 1.1.1.267). Catalysed by 1-deoxy-D-xylulose-5-phosphate reductoisomerase: GbCGDNIH1_0938.
(3) 2-C-Methyl-D-erythritol 4-phosphate => 4-(Cytidine 5'-diphospho)-2-C-methyl-D-erythritol. 2-C-Methyl-D-erythritol 4-phosphate + CTP <=> 4-(Cytidine 5'-diphospho)-2-C-methyl-D-erythritol + Diphosphate (R05633, EC 2.7.7.60). Catalysed by 2-C-methyl-D-erythritol 4-phosphate cytidylyltransferase / 2-C-methyl-D-erythritol 2,4-cyclodiphosphate synthase: GbCGDNIH1_1019.
(4) 4-(Cytidine 5'-diphospho)-2-C-methyl-D-erythritol => 2-Phospho-4-(cytidine 5'-diphospho)-2-C-methyl-D-erythritol. 4-(Cytidine 5'-diphospho)-2-C-methyl-D-erythritol + ATP <=> 2-Phospho-4-(cytidine 5'-diphospho)-2-C-methyl-D-erythritol + ADP (R05634, EC 2.7.1.148). Catalysed by 4-diphosphocytidyl-2-C-methyl-D-erythritol kinase: GbCGDNIH1_1848.
(5) 2-Phospho-4-(cytidine 5'-diphospho)-2-C-methyl-D-erythritol => 2-C-Methyl-D-erythritol 2,4-cyclodiphosphate. 2-Phospho-4-(cytidine 5'-diphospho)-2-C-methyl-D-erythritol <=> 2-C-Methyl-D-erythritol 2,4-cyclodiphosphate + CMP (R05637, EC 4.6.1.12). Catalysed by 2-C-methyl-D-erythritol 4-phosphate cytidylyltransferase / 2-C-methyl-D-erythritol 2,4-cyclodiphosphate synthase: GbCGDNIH1_1019.
(6) 2-C-Methyl-D-erythritol 2,4-cyclodiphosphate => 1-Hydroxy-2-methyl-2-butenyl 4-diphosphate. 2-C-Methyl-D-erythritol 2,4-cyclodiphosphate + 2 Reduced ferredoxin <=> 1-Hydroxy-2-methyl-2-butenyl 4-diphosphate + H2O + 2 Oxidized ferredoxin (R08689, EC 1.17.7.1). Catalysed by (E)-4-hydroxy-3-methylbut-2-enyl-diphosphate synthase: GbCGDNIH1_0604. Alternatively: 1-Hydroxy-2-methyl-2-butenyl 4-diphosphate + H2O + Oxidized flavodoxin <=> 2-C-Methyl-D-erythritol 2,4-cyclodiphosphate + Reduced flavodoxin (R10859, EC 1.17.7.3). Catalysed by (E)-4-hydroxy-3-methylbut-2-enyl-diphosphate synthase: GbCGDNIH1_0604.
(7) 1-Hydroxy-2-methyl-2-butenyl 4-diphosphate => Isopentenyl diphosphate. 1-Hydroxy-2-methyl-2-butenyl 4-diphosphate + 2 Reduced ferredoxin + 2 H+ <=> Isopentenyl diphosphate + 2 Oxidized ferredoxin + H2O (R05884, EC 1.17.7.4). Catalysed by 4-hydroxy-3-methylbut-2-en-1-yl diphosphate reductase: GbCGDNIH1_1875.
(8) Isopentenyl diphosphate <=> Dimethylallyl diphosphate. Reaction R01123. No gene is listed for this step.

## C10-C20 isoprenoid biosynthesis, bacteria (module M00364, partly present)
(1) Dimethylallyl diphosphate + Isopentenyl diphosphate => Geranyl diphosphate. Dimethylallyl diphosphate + Isopentenyl diphosphate <=> Diphosphate + Geranyl diphosphate (R01658, EC 2.5.1.1). Catalysed by farnesyl diphosphate synthase: GbCGDNIH1_0220.
(2) Geranyl diphosphate + Isopentenyl diphosphate => trans,trans-Farnesyl diphosphate. Geranyl diphosphate + Isopentenyl diphosphate <=> Diphosphate + trans,trans-Farnesyl diphosphate (R02003, EC 2.5.1.10). Catalysed by farnesyl diphosphate synthase: GbCGDNIH1_0220.
(3) trans,trans-Farnesyl diphosphate + Isopentenyl diphosphate => Geranylgeranyl diphosphate. Reaction R02061. No gene is listed for this step.

## Further reactions
- Acetyl-CoA <=> Acetoacetyl-CoA. 2 Acetyl-CoA <=> CoA + Acetoacetyl-CoA (R00238, EC 2.3.1.9). Catalysed by acetyl-CoA C-acetyltransferase: GbCGDNIH1_0447.
- 1-Hydroxy-2-methyl-2-butenyl 4-diphosphate => Dimethylallyl diphosphate. Dimethylallyl diphosphate + 2 Oxidized ferredoxin + H2O <=> 1-Hydroxy-2-methyl-2-butenyl 4-diphosphate + 2 Reduced ferredoxin + 2 H+ (R08210, EC 1.17.7.4). Catalysed by 4-hydroxy-3-methylbut-2-en-1-yl diphosphate reductase: GbCGDNIH1_1875.
- trans,trans-Farnesyl diphosphate => di-trans,poly-cis-Undecaprenyl diphosphate. trans,trans-Farnesyl diphosphate + 8 Isopentenyl diphosphate <=> di-trans,poly-cis-Undecaprenyl diphosphate + 8 Diphosphate (R06447, EC 2.5.1.31). Catalysed by undecaprenyl diphosphate synthase: GbCGDNIH1_0936.
- trans,trans-Farnesyl diphosphate => all-trans-Octaprenyl diphosphate. trans,trans-Farnesyl diphosphate + 5 Isopentenyl diphosphate <=> all-trans-Octaprenyl diphosphate + 5 Diphosphate (R09248, EC 2.5.1.90). Catalysed by octaprenyl-diphosphate synthase: GbCGDNIH1_0891.

## Compounds on the reference map, across all species
Pyruvate; Acetyl-CoA; D-Glyceraldehyde 3-phosphate; Isopentenyl diphosphate; Dimethylallyl diphosphate; Acetoacetyl-CoA; Geranyl diphosphate; Geranylgeranyl diphosphate; (S)-3-Hydroxy-3-methylglutaryl-CoA; (R)-Mevalonate; trans,trans-Farnesyl diphosphate; (R)-5-Phosphomevalonate; (2E,6E)-Farnesol; (R)-5-Diphosphomevalonate; all-trans-Hexaprenyl diphosphate; cis-1,4-Polyisoprene; 2-trans,6-trans-Farnesal; all-trans-Nonaprenyl diphosphate; all-trans-Octaprenyl diphosphate; all-trans-Heptaprenyl diphosphate; Protein C-terminal S-farnesyl-L-cysteine; di-trans,poly-cis-Undecaprenyl diphosphate; Protein C-terminal S-farnesyl-L-cysteine methyl ester; Phytyl diphosphate; ditrans,polycis-Polyprenyl diphosphate; Polyprenol; 2-C-Methyl-D-erythritol 4-phosphate; 4-(Cytidine 5'-diphospho)-2-C-methyl-D-erythritol; 2-Phospho-4-(cytidine 5'-diphospho)-2-C-methyl-D-erythritol; 1-Deoxy-D-xylulose 5-phosphate; 2-C-Methyl-D-erythritol 2,4-cyclodiphosphate; 1-Hydroxy-2-methyl-2-butenyl 4-diphosphate; Isoprene; 2-cis,6-trans-Farnesyl diphosphate; all-trans-Decaprenyl diphosphate; trans,octacis-Decaprenyl diphosphate; Farnesylcysteine; 2-cis,6-cis-Farnesyl diphosphate; tritrans,heptacis-Undecaprenyl diphosphate; trans,polycis-Polyprenyl diphosphate; S-Farnesyl protein; trans,trans-Farnesyl phosphate; Isopentenyl phosphate; (R)-Mevalonate 3-phosphate; (R)-Mevalonate 3,5-bisphosphate; trans-Anhydromevalonate 5-phosphate

## Related pathways
- Glycolysis / Gluconeogenesis; Ubiquinone and other terpenoid-quinone biosynthesis; Cysteine and methionine metabolism; Carotenoid biosynthesis; Sesquiterpenoid and triterpenoid biosynthesis
